Vitamin B6 metabolism in Bacillus cereus BGSC 6E1
Subsystem of AGORA2 Bacillus cereus BGSC 6E1, a genome-scale metabolic model of Bacillus cereus BGSC 6E1, version 2.01. It holds 8 reactions and 8 genes.

1. Pyridoxine biosynthesis glutamine amidotransferase (PLPS), EC 2.4.2.-
   Glyceraldehyde 3-phosphate + L-glutamine + D-ribulose 5-phosphate(2-) => L-glutamate + 3 H2O + H+ + phosphate + Pyridoxal 5-phosphate  (cytosol)
   Genes: BCERE0004_RS00030 or BCERE0004_RS00025

2. O-Phospho-4-hydroxy-L-threonine:2-oxoglutarate aminotransferase (OHPBAT), EC 2.6.1.52
   L-glutamate + 2-Oxo-3-hydroxy-4-phosphobutanoate <=> 2-Oxoglutarate + O-Phospho-4-hydroxy-L-threonine  (cytosol)
   Genes: 526970.3.4572.peg

3. 4-Hydroxy-L-threonine synthase (4HTHRS), EC 4.2.3.1
   H2O + O-Phospho-4-hydroxy-L-threonine => 4-Hydroxy-L-threonine + phosphate  (cytosol)
   Genes: BCERE0004_RS09295 or WP_000276444.1

4. Pyridoxamine Kinase (PYDAMK), EC 2.7.1.35
   ATP + Pyridoxamine => ADP + H+ + Pyridoxamine 5-phosphate  (cytosol)
   Genes: WP_033680909.1 or BCERE0004_RS09300

5. Pyridoxamine 5-Phosphate Oxidase (PYAM5POr), EC 1.4.3.5
   H2O + O2 + Pyridoxamine 5-phosphate => Hydrogen peroxide + Ammonium + Pyridoxal 5-phosphate  (cytosol)
   Genes: BCERE0004_RS23120

6. Pyridoxal Kinase (PYDXK), EC 2.7.1.35
   ATP + Pyridoxal => ADP + H+ + Pyridoxal 5-phosphate  (cytosol)
   Genes: WP_033680909.1 or BCERE0004_RS09300

7. Pyridoxine Kinase (PYDXNK), EC 2.7.1.35
   ATP + Pyridoxine => ADP + H+ + Pyridoxine 5-phosphate  (cytosol)
   Genes: WP_033680909.1 or BCERE0004_RS09300

8. pyridoxine 5-phosphate oxidase (anaerboic (PDX5PO2), EC 1.4.3.5
   NAD+ + Pyridoxine 5-phosphate => H+ + NADH + Pyridoxal 5-phosphate  (cytosol)